Metabolic pathways - Pichia kudriavzevii (part 4 of 8)
KEGG pathway pkz01100
Organism: Pichia kudriavzevii (Eukaryotes > Fungi > Ascomycetes > Pichiomycetes)
Projected from a reference pathway through KEGG orthologs, so not all of it need apply to this organism.

Phosphatidylcholine (PC) biosynthesis, PE => PC (module M00091, complete in this genome):
Step 2: Phosphatidyl-N-methylethanolamine <=> Phosphatidyl-N-dimethylethanolamine. S-Adenosyl-L-methionine + Phosphatidyl-N-methylethanolamine <=> S-Adenosyl-L-homocysteine + Phosphatidyl-N-dimethylethanolamine (R03424, EC 2.1.1.71). Catalysed by phosphatidylethanolamine/phosphatidyl-N-methylethanolamine N-methyltransferase: C5L36_0C03750.
Step 3: Phosphatidyl-N-dimethylethanolamine <=> Phosphatidylcholine. S-Adenosyl-L-methionine + Phosphatidyl-N-dimethylethanolamine <=> S-Adenosyl-L-homocysteine + Phosphatidylcholine (R01320, EC 2.1.1.71). Catalysed by phosphatidylethanolamine/phosphatidyl-N-methylethanolamine N-methyltransferase: C5L36_0C03750.

Phosphatidylethanolamine (PE) biosynthesis, PA => PS => PE (module M00093, complete in this genome):
Step 1: Phosphatidate <=> CDP-diacylglycerol. CTP + Phosphatidate <=> Diphosphate + CDP-diacylglycerol (R01799, EC 2.7.7.41). Catalysed by phosphatidate cytidylyltransferase: C5L36_0B01470.
Step 2: CDP-diacylglycerol <=> Phosphatidylserine. CDP-diacylglycerol + L-Serine <=> CMP + Phosphatidylserine (R01800, EC 2.7.8.8). Catalysed by CDP-diacylglycerol---serine O-phosphatidyltransferase: C5L36_0A01080.
Step 3: Phosphatidylserine <=> Phosphatidylethanolamine. Phosphatidylserine <=> Phosphatidylethanolamine + CO2 (R02055, EC 4.1.1.65). Catalysed by phosphatidylserine decarboxylase: C5L36_0C06380, C5L36_0E01370.

Arginine biosynthesis, ornithine => arginine (module M00844, complete in this genome):
Step 1: Carbamoyl phosphate + L-Ornithine <=> L-Citrulline. Carbamoyl phosphate + L-Ornithine <=> Orthophosphate + L-Citrulline (R01398, EC 2.1.3.3). Catalysed by ornithine carbamoyltransferase: C5L36_0E00260.
Step 2: L-Citrulline + L-Aspartate <=> N-(L-Arginino)succinate. ATP + L-Citrulline + L-Aspartate <=> AMP + Diphosphate + N-(L-Arginino)succinate (R01954, EC 6.3.4.5). Catalysed by argininosuccinate synthase: C5L36_0B12110.
Step 3: N-(L-Arginino)succinate <=> L-Arginine + Fumarate. N-(L-Arginino)succinate <=> Fumarate + L-Arginine (R01086, EC 4.3.2.1). Catalysed by argininosuccinate lyase: C5L36_0A07860.

Glycogen biosynthesis, glucose-1P => glycogen/starch (module M00854, complete in this genome):
Step 1: D-Glucose 1-phosphate <=> UDP-glucose. Reaction R00289 (C5L36_0B08750), as in step 3 of module M00549.
Step 2: UDP-glucose <=> Amylose. UDP-glucose + Amylose <=> UDP + Amylose (R00292, EC 2.4.1.11). Catalysed by glycogen synthase: C5L36_0C03050; glycogenin: C5L36_0C07840.
Step 3: From the substrate of step 1: D-Glucose 1-phosphate <=> ADP-glucose. Reaction R00948. No gene is listed for this step.
Step 4: ADP-glucose <=> Amylose. Reaction R02421. No gene is listed for this step.
Step 5: Amylose <=> Starch (R02110, EC 2.4.1.18). Catalysed by 1,4-alpha-glucan branching enzyme: C5L36_0C09450.

GDP-Man biosynthesis, Man => GDP-Man (module M01015, complete in this genome):
Step 1: D-Mannose <=> D-Mannose 6-phosphate. ATP + D-Mannose <=> ADP + D-Mannose 6-phosphate (R01326, EC 2.7.1.1). Catalysed by hexokinase: C5L36_0B08820, C5L36_0C00280, C5L36_0D03070, C5L36_0D05250.
Step 2: D-Mannose 6-phosphate <=> D-Mannose 1-phosphate (R01818, EC 5.4.2.8). Catalysed by phosphomannomutase: C5L36_0B00170.
Step 3: D-Mannose 1-phosphate <=> GDP-mannose. GTP + D-Mannose 1-phosphate <=> Diphosphate + GDP-mannose (R00885, EC 2.7.7.13). Catalysed by mannose-1-phosphate guanylyltransferase: C5L36_0A01810.

Polyamine biosynthesis, arginine => ornithine => putrescine (module M00134, complete in this genome):
Step 1: L-Arginine <=> L-Ornithine. L-Arginine + H2O <=> L-Ornithine + Urea (R00551, EC 3.5.3.1). Catalysed by arginase: C5L36_0B00480.
Step 2: L-Ornithine <=> Putrescine. L-Ornithine <=> Putrescine + CO2 (R00670, EC 4.1.1.17). Catalysed by ornithine decarboxylase: C5L36_0C09900.

Sphingosine degradation (module M00100, complete in this genome):
Step 1: Sphingosine <=> Sphingosine 1-phosphate. Sphingosine + ATP <=> Sphingosine 1-phosphate + ADP (R01926, EC 2.7.1.91). Catalysed by sphingosine kinase: C5L36_0A00790.
Step 2: Sphingosine 1-phosphate <=> Ethanolamine phosphate. Sphingosine 1-phosphate <=> Ethanolamine phosphate + Hexadecenal (R06516, EC 4.1.2.27). Catalysed by sphinganine-1-phosphate aldolase: C5L36_0B11290.

Glycogen degradation, glycogen => glucose-6P (module M00855, complete in this genome):
Step 1: Starch <=> D-Glucose 1-phosphate. Starch + Orthophosphate <=> Amylose + D-Glucose 1-phosphate (R02111, EC 2.4.1.1). Catalysed by glycogen phosphorylase: C5L36_0A11340; glycogen debranching enzyme: C5L36_0C11440.
Step 2: D-Glucose 1-phosphate <=> D-Glucose 6-phosphate (R08639, EC 5.4.2.2). Catalysed by phosphoglucomutase: C5L36_0B06500, C5L36_0C01880.

Lipoic acid biosynthesis, eukaryotes, octanoyl-ACP => dihydrolipoyl-H (module M00882, complete in this genome):
Step 1: Octanoyl-[acp] <=> [Glycine cleavage system H]-N6-octanoyl-L-lysine. Octanoyl-[acp] + Glycine cleavage system H <=> [Glycine cleavage system H]-N6-octanoyl-L-lysine + Acyl-carrier protein (R12428, EC 2.3.1.181). Catalysed by lipoyl(octanoyl) transferase 2: C5L36_0B06810.
Step 2: [Glycine cleavage system H]-N6-octanoyl-L-lysine <=> Dihydrolipoylprotein. [Glycine cleavage system H]-N6-octanoyl-L-lysine + [Fe-S] cluster scaffold protein carrying a [4Fe-4S]2+ cluster + 2 S-Adenosyl-L-methionine + 2 Reduced [2Fe-2S] ferredoxin + 8 H+ <=> Dihydrolipoylprotein + [Fe-S] cluster scaffold protein + 2 Hydrogen sulfide + 4 Fe2+ + 2 L-Methionine + 2 5'-Deoxyadenosine + 2 Oxidized [2Fe-2S] ferredoxin (R12424, EC 2.8.1.8). Catalysed by lipoyl synthase: C5L36_0B08290.

Lipoic acid biosynthesis, octanoyl-CoA => dihydrolipoyl-E2 (module M00884, complete in this genome):
Step 1: Octanoyl-CoA <=> [Lipoyl-carrier protein E2]-N6-octanoyl-L-lysine. Octanoyl-CoA + Lipoyl-carrier protein E2 <=> [Lipoyl-carrier protein E2]-N6-octanoyl-L-lysine + CoA (R12431, EC 2.3.1.-). Catalysed by octanoyl-CoA:protein transferase: C5L36_0E02700.
Step 2: [Lipoyl-carrier protein E2]-N6-octanoyl-L-lysine <=> Enzyme N6-(dihydrolipoyl)lysine. [Lipoyl-carrier protein E2]-N6-octanoyl-L-lysine + [Fe-S] cluster scaffold protein carrying a [4Fe-4S]2+ cluster + 2 S-Adenosyl-L-methionine + 2 Reduced [2Fe-2S] ferredoxin + 8 H+ <=> Enzyme N6-(dihydrolipoyl)lysine + [Fe-S] cluster scaffold protein + 2 Hydrogen sulfide + 4 Fe2+ + 2 L-Methionine + 2 5'-Deoxyadenosine + 2 Oxidized [2Fe-2S] ferredoxin (R12423, EC 2.8.1.8). Catalysed by lipoyl synthase: C5L36_0B08290.

beta-Oxidation (module M00087, partly present):
Step 1: Palmitoyl-CoA <=> trans-Hexadec-2-enoyl-CoA. Palmitoyl-CoA + FAD <=> trans-Hexadec-2-enoyl-CoA + FADH2 (R01279, EC 1.3.3.6). Catalysed by acyl-CoA oxidase: C5L36_0C05250.
Step 2: trans-Hexadec-2-enoyl-CoA <=> (S)-3-Hydroxyhexadecanoyl-CoA. Reaction R04738. No gene is listed for this step.
Step 3: (S)-3-Hydroxyhexadecanoyl-CoA <=> 3-Oxopalmitoyl-CoA. Reaction R04737. No gene is listed for this step.
Step 4: 3-Oxopalmitoyl-CoA <=> Tetradecanoyl-CoA + Acetyl-CoA. Tetradecanoyl-CoA + Acetyl-CoA <=> CoA + 3-Oxopalmitoyl-CoA (R03991, EC 2.3.1.16). Catalysed by acetyl-CoA acyltransferase 1: C5L36_0A08380.
Step 5: Tetradecanoyl-CoA <=> trans-Tetradec-2-enoyl-CoA. Tetradecanoyl-CoA + FAD <=> trans-Tetradec-2-enoyl-CoA + FADH2 (R03990, EC 1.3.3.6). Catalysed by acyl-CoA oxidase: C5L36_0C05250.
Step 6: trans-Tetradec-2-enoyl-CoA <=> (S)-3-Hydroxytetradecanoyl-CoA. Reaction R04740. No gene is listed for this step.
Step 7: (S)-3-Hydroxytetradecanoyl-CoA <=> 3-Oxotetradecanoyl-CoA. Reaction R04739. No gene is listed for this step.
Step 8: 3-Oxotetradecanoyl-CoA <=> Lauroyl-CoA + Acetyl-CoA. Lauroyl-CoA + Acetyl-CoA <=> CoA + 3-Oxotetradecanoyl-CoA (R03858, EC 2.3.1.16). Catalysed by acetyl-CoA acyltransferase 1: C5L36_0A08380.
Step 9: Lauroyl-CoA <=> 2-trans-Dodecenoyl-CoA. Lauroyl-CoA + FAD <=> 2-trans-Dodecenoyl-CoA + FADH2 (R03857, EC 1.3.3.6). Catalysed by acyl-CoA oxidase: C5L36_0C05250.
Step 10: 2-trans-Dodecenoyl-CoA <=> (S)-3-Hydroxydodecanoyl-CoA. Reaction R04170. No gene is listed for this step.
Step 11: (S)-3-Hydroxydodecanoyl-CoA <=> 3-Oxododecanoyl-CoA. Reaction R04741. No gene is listed for this step.
Step 12: 3-Oxododecanoyl-CoA <=> Decanoyl-CoA + Acetyl-CoA. Decanoyl-CoA + Acetyl-CoA <=> CoA + 3-Oxododecanoyl-CoA (R04742, EC 2.3.1.16). Catalysed by acetyl-CoA acyltransferase 1: C5L36_0A08380.
Step 13: Decanoyl-CoA <=> trans-Dec-2-enoyl-CoA. Decanoyl-CoA + FAD <=> trans-Dec-2-enoyl-CoA + FADH2 (R04754, EC 1.3.3.6). Catalysed by acyl-CoA oxidase: C5L36_0C05250.
Step 14: trans-Dec-2-enoyl-CoA <=> (S)-Hydroxydecanoyl-CoA. Reaction R04744. No gene is listed for this step.
Step 15: (S)-Hydroxydecanoyl-CoA <=> 3-Oxodecanoyl-CoA. Reaction R04743. No gene is listed for this step.
Step 16: 3-Oxodecanoyl-CoA <=> Octanoyl-CoA + Acetyl-CoA. Octanoyl-CoA + Acetyl-CoA <=> CoA + 3-Oxodecanoyl-CoA (R03778, EC 2.3.1.16). Catalysed by acetyl-CoA acyltransferase 1: C5L36_0A08380.
Step 17: Octanoyl-CoA <=> trans-Oct-2-enoyl-CoA. Octanoyl-CoA + FAD <=> trans-Oct-2-enoyl-CoA + FADH2 (R03777, EC 1.3.3.6). Catalysed by acyl-CoA oxidase: C5L36_0C05250.
Step 18: trans-Oct-2-enoyl-CoA <=> (S)-3-Hydroxyoctanoyl-CoA. Reaction R04746. No gene is listed for this step.
Step 19: (S)-3-Hydroxyoctanoyl-CoA <=> 3-Oxooctanoyl-CoA. Reaction R04745. No gene is listed for this step.
Step 20: 3-Oxooctanoyl-CoA <=> Hexanoyl-CoA + Acetyl-CoA. Hexanoyl-CoA + Acetyl-CoA <=> CoA + 3-Oxooctanoyl-CoA (R04747, EC 2.3.1.16). Catalysed by acetyl-CoA acyltransferase 1: C5L36_0A08380.
Step 21: Hexanoyl-CoA <=> trans-Hex-2-enoyl-CoA. Hexanoyl-CoA + FAD <=> trans-Hex-2-enoyl-CoA + FADH2 (R04751, EC 1.3.3.6). Catalysed by acyl-CoA oxidase: C5L36_0C05250.
Step 22: trans-Hex-2-enoyl-CoA <=> (S)-Hydroxyhexanoyl-CoA. Reaction R04749. No gene is listed for this step.
Step 23: (S)-Hydroxyhexanoyl-CoA <=> 3-Oxohexanoyl-CoA. Reaction R04748. No gene is listed for this step.
Step 24: 3-Oxohexanoyl-CoA <=> Butanoyl-CoA + Acetyl-CoA. Acetyl-CoA + Butanoyl-CoA <=> CoA + 3-Oxohexanoyl-CoA (R01177, EC 2.3.1.16, 2.3.1.9). Catalysed by acetyl-CoA C-acetyltransferase: C5L36_0B09210; acetyl-CoA acyltransferase 1: C5L36_0A08380.
Step 25: Butanoyl-CoA <=> Crotonoyl-CoA. Butanoyl-CoA + FAD <=> FADH2 + Crotonoyl-CoA (R01175, EC 1.3.3.6). Catalysed by acyl-CoA oxidase: C5L36_0C05250.
Step 26: Crotonoyl-CoA <=> (S)-3-Hydroxybutanoyl-CoA. Reaction R03026. No gene is listed for this step.
Step 27: (S)-3-Hydroxybutanoyl-CoA <=> Acetoacetyl-CoA. Reaction R01975. No gene is listed for this step.
Step 28: Acetoacetyl-CoA <=> Acetyl-CoA. Reaction R00238 (C5L36_0B09210, C5L36_0A08380), as in step 1 of module M00095.

Tetrahydrofolate biosynthesis, GTP => THF (module M00126, partly present):
Step 1: GTP <=> Formamidopyrimidine nucleoside triphosphate. GTP + H2O <=> Formamidopyrimidine nucleoside triphosphate (R00428, EC 3.5.4.16). Catalysed by GTP cyclohydrolase IA: C5L36_0A11430.
Step 2: Formamidopyrimidine nucleoside triphosphate <=> 2,5-Diaminopyrimidine nucleoside triphosphate. Formamidopyrimidine nucleoside triphosphate + H2O <=> 2,5-Diaminopyrimidine nucleoside triphosphate + Formate (R05046, EC 3.5.4.16). Catalysed by GTP cyclohydrolase IA: C5L36_0A11430.
Step 3: 2,5-Diaminopyrimidine nucleoside triphosphate <=> 2,5-Diamino-6-(5'-triphosphoryl-3',4'-trihydroxy-2'-oxopentyl)-amino-4-oxopyrimidine (R05048, EC 3.5.4.16). Catalysed by GTP cyclohydrolase IA: C5L36_0A11430.
Step 4: 2,5-Diamino-6-(5'-triphosphoryl-3',4'-trihydroxy-2'-oxopentyl)-amino-4-oxopyrimidine <=> 7,8-Dihydroneopterin 3'-triphosphate. 7,8-Dihydroneopterin 3'-triphosphate + H2O <=> 2,5-Diamino-6-(5'-triphosphoryl-3',4'-trihydroxy-2'-oxopentyl)-amino-4-oxopyrimidine (R04639, EC 3.5.4.16). Catalysed by GTP cyclohydrolase IA: C5L36_0A11430.
Step 5: 7,8-Dihydroneopterin 3'-triphosphate <=> Dihydroneopterin phosphate. Reaction R04638. No gene is listed for this step.
Step 6: Dihydroneopterin phosphate <=> 7,8-Dihydroneopterin. Reaction R04621. No gene is listed for this step.
  Alternative to steps 5-6: 7,8-Dihydroneopterin 3'-triphosphate <=> 7,8-Dihydroneopterin. 7,8-Dihydroneopterin 3'-triphosphate + 3 H2O <=> 7,8-Dihydroneopterin + 3 Orthophosphate (R04620, EC 3.1.3.1). Catalysed by alkaline phosphatase: C5L36_0A07510.
Step 7: 7,8-Dihydroneopterin <=> 6-(Hydroxymethyl)-7,8-dihydropterin. 7,8-Dihydroneopterin <=> Glycolaldehyde + 6-(Hydroxymethyl)-7,8-dihydropterin (R03504, EC 4.1.2.25). Catalysed by dihydroneopterin aldolase / 2-amino-4-hydroxy-6-hydroxymethyldihydropteridine diphosphokinase / dihydropteroate synthase: C5L36_0B03380.
Step 8: 6-(Hydroxymethyl)-7,8-dihydropterin <=> 6-Hydroxymethyl-7,8-dihydropterin diphosphate. ATP + 6-(Hydroxymethyl)-7,8-dihydropterin <=> AMP + 6-Hydroxymethyl-7,8-dihydropterin diphosphate (R03503, EC 2.7.6.3). Catalysed by dihydroneopterin aldolase / 2-amino-4-hydroxy-6-hydroxymethyldihydropteridine diphosphokinase / dihydropteroate synthase: C5L36_0B03380.
Step 9: From the product of step 7: 6-(Hydroxymethyl)-7,8-dihydropterin <=> Dihydropteroate. 6-(Hydroxymethyl)-7,8-dihydropterin + 4-Aminobenzoate <=> Dihydropteroate + H2O (R03066, EC 2.5.1.15). Catalysed by dihydroneopterin aldolase / 2-amino-4-hydroxy-6-hydroxymethyldihydropteridine diphosphokinase / dihydropteroate synthase: C5L36_0B03380.
Step 10: From the product of step 8: 6-Hydroxymethyl-7,8-dihydropterin diphosphate <=> Dihydropteroate. 6-Hydroxymethyl-7,8-dihydropterin diphosphate + 4-Aminobenzoate <=> Diphosphate + Dihydropteroate (R03067, EC 2.5.1.15). Catalysed by dihydroneopterin aldolase / 2-amino-4-hydroxy-6-hydroxymethyldihydropteridine diphosphokinase / dihydropteroate synthase: C5L36_0B03380.
Step 11: Dihydropteroate <=> Dihydrofolate. ATP + Dihydropteroate + L-Glutamate <=> ADP + Orthophosphate + Dihydrofolate (R02237, EC 6.3.2.12, 6.3.2.17). Catalysed by folylpolyglutamate synthase: C5L36_0A10770; dihydrofolate synthase: C5L36_0C02990.
Step 12: Dihydrofolate <=> Tetrahydrofolate. Tetrahydrofolate + NAD+ <=> Dihydrofolate + NADH + H+ (R00936, EC 1.5.1.3). Catalysed by dihydrofolate reductase: C5L36_0D04100. Alternatively: Tetrahydrofolate + NADP+ <=> Dihydrofolate + NADPH + H+ (R00939, EC 1.5.1.3). Catalysed by dihydrofolate reductase: C5L36_0D04100.

GPI-anchor biosynthesis, core oligosaccharide (module M00065, partly present):
Step 1: 1-Phosphatidyl-D-myo-inositol <=> (GlcNAc)1 (Ino-P)1. UDP-N-acetyl-D-glucosamine + 1-Phosphatidyl-D-myo-inositol <=> UDP + G00143 (R05916, EC 2.4.1.198). Catalysed by phosphatidylinositol N-acetylglucosaminyltransferase subunit A: C5L36_0B02920; phosphatidylinositol N-acetylglucosaminyltransferase subunit C: C5L36_0B12150; phosphatidylinositol N-acetylglucosaminyltransferase subunit Q: C5L36_0D05740; phosphatidylinositol N-acetylglucosaminyltransferase subunit P: C5L36_0C03960; dolichol phosphate-mannose biosynthesis regulatory protein: C5L36_0C02840.
Step 2: (GlcNAc)1 (Ino-P)1 <=> (GlcN)1 (Ino-P)1. G00143 + H2O <=> G00144 + Acetate (R05917, EC 3.5.1.89). Catalysed by N-acetylglucosaminylphosphatidylinositol deacetylase: C5L36_0E03510.
Step 3: (GlcN)1 (Ino-P)1 <=> (GlcN)1 (Ino(acyl)-P)1. G00144 + Palmitoyl-CoA <=> G00145 + CoA (R05918, EC 2.3.-.-). Catalysed by glucosaminylphosphatidylinositol acyltransferase: C5L36_0E05480.
Step 4: (GlcN)1 (Ino(acyl)-P)1 <=> (GlcN)1 (Ino(acyl)-P)1 (Man)1. Dolichyl phosphate D-mannose + G00145 <=> Dolichyl phosphate + G00146 (R05919, EC 2.4.1.-). Catalysed by GPI mannosyltransferase 1 subunit M: C5L36_0B09840.
Step 5: (GlcN)1 (Ino(acyl)-P)1 (Man)1 <=> (GlcN)1 (Ino(acyl)-P)1 (Man)2. G00146 + Dolichyl phosphate D-mannose <=> G13128 + Dolichyl phosphate (R12350, EC 2.4.1.-). Catalysed by GPI mannosyltransferase 2: C5L36_0B02680.
Step 6: (GlcN)1 (Ino(acyl)-P)1 (Man)2 <=> (GlcN)1 (Ino(acyl)-P)1 (Man)2 (EtN)1 (P)1. G13128 + Phosphatidylethanolamine <=> G00148 + 1,2-Diacyl-sn-glycerol (R12351, EC 2.7.-.-). Catalysed by GPI ethanolamine phosphate transferase 1: C5L36_0A03350.
Step 7: (GlcN)1 (Ino(acyl)-P)1 (Man)2 (EtN)1 (P)1 <=> (GlcN)1 (Ino(acyl)-P)1 (Man)3 (EtN)1 (P)1. Dolichyl phosphate D-mannose + G00148 <=> Dolichyl phosphate + G00149 (R05922, EC 2.4.1.-). Catalysed by GPI mannosyltransferase 3: C5L36_0B02980.
Step 8: (GlcN)1 (Ino(acyl)-P)1 (Man)3 (EtN)1 (P)1 <=> (GlcN)1 (Ino(acyl)-P)1 (Man)3 (EtN)2 (P)2. Phosphatidylethanolamine + G00149 <=> 1,2-Diacyl-sn-glycerol + G13044 (R08107, EC 2.7.-.-). Catalysed by GPI ethanolamine phosphate transferase 2/3 subunit F: C5L36_0C03530; GPI ethanolamine phosphate transferase 3 subunit O: C5L36_0B04780.
Step 9: (GlcN)1 (Ino(acyl)-P)1 (Man)3 (EtN)2 (P)2 <=> (GlcN)1 (Ino(acyl)-P)1 (Man)3 (EtN)3 (P)3. Phosphatidylethanolamine + G13044 <=> 1,2-Diacyl-sn-glycerol + G13152 (R12702, EC 2.7.-.-). Catalysed by GPI ethanolamine phosphate transferase 2/3 subunit F: C5L36_0C03530; ethanolamine phosphate transferase 2 subunit G: C5L36_0B10860.

Photorespiration (module M00532, partly present):
Step 1: D-Ribulose 1,5-bisphosphate <=> 2-Phosphoglycolate + 3-Phospho-D-glycerate. Reaction R03140. No gene is listed for this step.
Step 2: 2-Phosphoglycolate <=> Glycolate. Reaction R01334. No gene is listed for this step.
Step 3: Glycolate + Oxygen <=> Glyoxylate + Hydrogen peroxide. Reaction R00475. No gene is listed for this step.
Step 4: Hydrogen peroxide => Oxygen. 2 Hydrogen peroxide <=> Oxygen + 2 H2O (R00009, EC 1.11.1.6). Catalysed by catalase: C5L36_0B00130.
Step 5: From the product of step 3: Glyoxylate + L-Glutamate <=> 2-Oxoglutarate + Glycine. Glycine + 2-Oxoglutarate <=> Glyoxylate + L-Glutamate (R00372, EC 2.6.1.44). Catalysed by alanine-glyoxylate transaminase / serine-glyoxylate transaminase / serine-pyruvate transaminase: C5L36_0C06640.
  Alternative to step 5: Glyoxylate <=> Glycine. L-Alanine + Glyoxylate <=> Pyruvate + Glycine (R00369, EC 2.6.1.44). Catalysed by alanine-glyoxylate transaminase / serine-glyoxylate transaminase / serine-pyruvate transaminase: C5L36_0C06640.
Step 6: Glycine <=> L-Serine. Reaction R00945 (C5L36_0B04660, C5L36_0C06620), as in step 1 of module M00141.
Step 7: L-Serine + Glyoxylate <=> Hydroxypyruvate + Glycine (R00588, EC 2.6.1.45). Catalysed by alanine-glyoxylate transaminase / serine-glyoxylate transaminase / serine-pyruvate transaminase: C5L36_0C06640.
Step 8: Hydroxypyruvate <=> D-Glycerate. D-Glycerate + NAD+ <=> Hydroxypyruvate + NADH + H+ (R01388, EC 1.1.1.26). Catalysed by glyoxylate reductase: C5L36_0A11500, C5L36_0E05830.
Step 9: D-Glycerate <=> 3-Phospho-D-glycerate. ATP + D-Glycerate <=> ADP + 3-Phospho-D-glycerate (R01514, EC 2.7.1.31). Catalysed by D-glycerate 3-kinase: C5L36_0B03680.
Step 10: From the product of step 7: Glycine <=> Ammonia. Reaction R01221 (C5L36_0C05860, C5L36_0A06300, C5L36_0A08520, C5L36_0A07580), as in step 4 of module M00621.

Siroheme biosynthesis, glutamyl-tRNA => siroheme (module M00846, partly present):
Step 1: L-Glutamyl-tRNA(Glu) <=> (S)-4-Amino-5-oxopentanoate. Reaction R04109. No gene is listed for this step.
Step 2: (S)-4-Amino-5-oxopentanoate <=> 5-Aminolevulinate. Reaction R02272. No gene is listed for this step.
Step 3: 5-Aminolevulinate <=> Porphobilinogen. Reaction R00036 (C5L36_0A09490), as in step 2 of module M00868.
Step 4: Porphobilinogen <=> Hydroxymethylbilane. Reaction R00084 (C5L36_0A05400), as in step 3 of module M00868.
Step 5: Hydroxymethylbilane <=> Uroporphyrinogen III. Reaction R03165 (C5L36_0C03770), as in step 4 of module M00868.
Step 6: Uroporphyrinogen III <=> Precorrin 2. 2 S-Adenosyl-L-methionine + Uroporphyrinogen III <=> 2 S-Adenosyl-L-homocysteine + Precorrin 2 (R03194, EC 2.1.1.107). Catalysed by uroporphyrin-III C-methyltransferase: C5L36_0B12720.
Step 7: Precorrin 2 <=> Sirohydrochlorin. Precorrin 2 + NAD+ <=> Sirohydrochlorin + NADH + H+ (R03947, EC 1.3.1.76). Catalysed by precorrin-2 dehydrogenase / sirohydrochlorin ferrochelatase: C5L36_0D02750.
Step 8: Sirohydrochlorin <=> Siroheme. Siroheme + 2 H+ <=> Fe2+ + Sirohydrochlorin (R02864, EC 4.99.1.4). Catalysed by precorrin-2 dehydrogenase / sirohydrochlorin ferrochelatase: C5L36_0D02750.

Heme biosynthesis, bacteria, glutamyl-tRNA => coproporphyrin III => heme (module M00926, partly present):
Step 1: L-Glutamyl-tRNA(Glu) <=> (S)-4-Amino-5-oxopentanoate. Reaction R04109. No gene is listed for this step.
Step 2: (S)-4-Amino-5-oxopentanoate <=> 5-Aminolevulinate. Reaction R02272. No gene is listed for this step.
Step 3: 5-Aminolevulinate <=> Porphobilinogen. Reaction R00036 (C5L36_0A09490), as in step 2 of module M00868.
Step 4: Porphobilinogen <=> Hydroxymethylbilane. Reaction R00084 (C5L36_0A05400), as in step 3 of module M00868.
Step 5: Hydroxymethylbilane <=> Uroporphyrinogen III. Reaction R03165 (C5L36_0C03770), as in step 4 of module M00868.
Step 6: Uroporphyrinogen III <=> Coproporphyrinogen III. Reaction R03197 (C5L36_0E02840), as in step 5 of module M00868.
Step 7: Coproporphyrinogen III <=> Coproporphyrin III. Coproporphyrinogen III + 3 Oxygen <=> Coproporphyrin III + 3 Hydrogen peroxide (R04178, EC 1.3.3.15). Catalysed by protoporphyrinogen/coproporphyrinogen III oxidase: C5L36_0D05150.
Step 8: Coproporphyrin III <=> Fe-coproporphyrin III. Fe-coproporphyrin III + 2 H+ <=> Coproporphyrin III + Fe2+ (R11329, EC 4.99.1.9). Catalysed by protoporphyrin/coproporphyrin ferrochelatase: C5L36_0C00330.
Step 9: Fe-coproporphyrin III <=> Heme. Reaction R11522. No gene is listed for this step.

Ornithine biosynthesis, glutamate => ornithine (module M00028, partly present):
Step 1: L-Glutamate <=> N-Acetyl-L-glutamate. Acetyl-CoA + L-Glutamate <=> CoA + N-Acetyl-L-glutamate (R00259, EC 2.3.1.1). Catalysed by amino-acid N-acetyltransferase: C5L36_0C10830; glutamate N-acetyltransferase / amino-acid N-acetyltransferase: C5L36_0B00180.
Step 2: N-Acetyl-L-glutamate <=> N-Acetyl-L-glutamate 5-phosphate. Reaction R02649. No gene is listed for this step.
Step 3: N-Acetyl-L-glutamate 5-phosphate <=> N-Acetyl-L-glutamate 5-semialdehyde. Reaction R03443. No gene is listed for this step.
Step 4: N-Acetyl-L-glutamate 5-semialdehyde <=> N-Acetylornithine. N-Acetylornithine + 2-Oxoglutarate <=> N-Acetyl-L-glutamate 5-semialdehyde + L-Glutamate (R02283, EC 2.6.1.11). Catalysed by acetylornithine aminotransferase: C5L36_0B10040.
Step 5: N-Acetylornithine <=> L-Ornithine. N-Acetylornithine + H2O <=> Acetate + L-Ornithine (R00669, EC 3.5.1.16). Catalysed by acetylornithine deacetylase: C5L36_0C02360. Alternatively: N-Acetylornithine + L-Glutamate <=> L-Ornithine + N-Acetyl-L-glutamate (R02282, EC 2.3.1.35). Catalysed by glutamate N-acetyltransferase / amino-acid N-acetyltransferase: C5L36_0B00180.

N-glycan precursor trimming (module M00073, partly present):
Step 1: (Glc)3 (GlcNAc)2 (Man)9 (Asn)1 <=> (Glc)2 (GlcNAc)2 (Man)9 (Asn)1. H2O + G00009 <=> beta-D-Glucose + G00171 (R05979, EC 3.2.1.106). Catalysed by mannosyl-oligosaccharide glucosidase: C5L36_0B03510.
Step 2: (Glc)2 (GlcNAc)2 (Man)9 (Asn)1 <=> (Glc)1 (GlcNAc)2 (Man)9 (Asn)1. H2O + G00171 <=> D-Glucose + G00010 (R05980, EC 3.2.1.207). Catalysed by mannosyl-oligosaccharide alpha-1,3-glucosidase: C5L36_0A10900.
Step 3: (Glc)1 (GlcNAc)2 (Man)9 (Asn)1 <=> (GlcNAc)2 (Man)9 (Asn)1. H2O + G00010 <=> D-Glucose + G00011 (R05981, EC 3.2.1.207). Catalysed by mannosyl-oligosaccharide alpha-1,3-glucosidase: C5L36_0A10900.
Step 4: (GlcNAc)2 (Man)9 (Asn)1 <=> (GlcNAc)2 (Man)8 (Asn)1. H2O + G00011 <=> D-Mannose + G10694 (R06722, EC 3.2.1.209). Catalysed by endoplasmic reticulum Man9GlcNAc2 1,2-alpha-mannosidase: C5L36_0C09850.
Step 5: (GlcNAc)2 (Man)8 (Asn)1 <=> (GlcNAc)2 (Man)5 (Asn)1. Reaction R12479. No gene is listed for this step.

beta-Oxidation, peroxisome, VLCFA (module M00861, partly present):
Step 1: (6Z,9Z,12Z,15Z,18Z,21Z)-Tetracosahexaenoyl-CoA => (2E,6Z,9Z,12Z,15Z,18Z,21Z)-Tetracosaheptaenoyl-CoA. (6Z,9Z,12Z,15Z,18Z,21Z)-Tetracosahexaenoyl-CoA + Oxygen <=> (2E,6Z,9Z,12Z,15Z,18Z,21Z)-Tetracosaheptaenoyl-CoA + Hydrogen peroxide (R07934, EC 1.3.3.6). Catalysed by acyl-CoA oxidase: C5L36_0C05250.
Step 2: (2E,6Z,9Z,12Z,15Z,18Z,21Z)-Tetracosaheptaenoyl-CoA => (3R,6Z,9Z,12Z,15Z,18Z,21Z)-3-Hydroxytetracosahexaenoyl-CoA. Reaction R07935. No gene is listed for this step.
Step 3: (3R,6Z,9Z,12Z,15Z,18Z,21Z)-3-Hydroxytetracosahexaenoyl-CoA => (6Z,9Z,12Z,15Z,18Z,21Z)-3-Oxotetracosahexaenoyl-CoA. Reaction R07936. No gene is listed for this step.
Step 4: (6Z,9Z,12Z,15Z,18Z,21Z)-3-Oxotetracosahexaenoyl-CoA => (4Z,7Z,10Z,13Z,16Z,19Z)-Docosahexaenoyl-CoA. (4Z,7Z,10Z,13Z,16Z,19Z)-Docosahexaenoyl-CoA + Acetyl-CoA <=> CoA + (6Z,9Z,12Z,15Z,18Z,21Z)-3-Oxotetracosahexaenoyl-CoA (R07937, EC 2.3.1.16). Catalysed by acetyl-CoA acyltransferase 1: C5L36_0A08380.
Step 5: New starting compound: (6Z,9Z,12Z,15Z,18Z)-Tetracosapentaenoyl-CoA => (2E,6Z,9Z,12Z,15Z,18Z)-Tetracosahexaenoyl-CoA. (6Z,9Z,12Z,15Z,18Z)-Tetracosapentaenoyl-CoA + Oxygen <=> (2E,6Z,9Z,12Z,15Z,18Z)-Tetracosahexaenoyl-CoA + Hydrogen peroxide (R07950, EC 1.3.3.6). Catalysed by acyl-CoA oxidase: C5L36_0C05250.
Step 6: (2E,6Z,9Z,12Z,15Z,18Z)-Tetracosahexaenoyl-CoA => (3R,6Z,9Z,12Z,15Z,18Z)-3-Hydroxytetracosapentaenoyl-CoA. Reaction R07951. No gene is listed for this step.
Step 7: (3R,6Z,9Z,12Z,15Z,18Z)-3-Hydroxytetracosapentaenoyl-CoA => (6Z,9Z,12Z,15Z,18Z)-3-Oxotetracosapentaenoyl-CoA. Reaction R07952. No gene is listed for this step.
Step 8: (6Z,9Z,12Z,15Z,18Z)-3-Oxotetracosapentaenoyl-CoA => (4Z,7Z,10Z,13Z,16Z)-Docosapentaenoyl-CoA. (4Z,7Z,10Z,13Z,16Z)-Docosapentaenoyl-CoA + Acetyl-CoA <=> CoA + (6Z,9Z,12Z,15Z,18Z)-3-Oxotetracosapentaenoyl-CoA (R07953, EC 2.3.1.16). Catalysed by acetyl-CoA acyltransferase 1: C5L36_0A08380.

Inositol phosphate metabolism, PI=> PIP2 => Ins(1,4,5)P3 => Ins(1,3,4,5)P4 (module M00130, partly present):
Step 1: 1-Phosphatidyl-D-myo-inositol <=> 1-Phosphatidyl-1D-myo-inositol 4-phosphate. ATP + 1-Phosphatidyl-D-myo-inositol <=> ADP + 1-Phosphatidyl-1D-myo-inositol 4-phosphate (R03361, EC 2.7.1.67). Catalysed by phosphatidylinositol 4-kinase A: C5L36_0D06370; phosphatidylinositol 4-kinase B: C5L36_0A03090.
Step 2: 1-Phosphatidyl-1D-myo-inositol 4-phosphate <=> 1-Phosphatidyl-D-myo-inositol 4,5-bisphosphate. ATP + 1-Phosphatidyl-1D-myo-inositol 4-phosphate <=> ADP + 1-Phosphatidyl-D-myo-inositol 4,5-bisphosphate (R03469, EC 2.7.1.68). Catalysed by 1-phosphatidylinositol-4-phosphate 5-kinase: C5L36_0E00990.
Step 3: 1-Phosphatidyl-D-myo-inositol 4,5-bisphosphate <=> D-myo-Inositol 1,4,5-trisphosphate. 1-Phosphatidyl-D-myo-inositol 4,5-bisphosphate + H2O <=> D-myo-Inositol 1,4,5-trisphosphate + 1,2-Diacyl-sn-glycerol (R03435, EC 3.1.4.11). Catalysed by phosphatidylinositol phospholipase C, delta: C5L36_0C02080.
Step 4: D-myo-Inositol 1,4,5-trisphosphate <=> 1D-myo-Inositol 1,3,4,5-tetrakisphosphate. Reaction R03433. No gene is listed for this step.

Malonate semialdehyde pathway, propanoyl-CoA => acetyl-CoA (module M00013, partly present):
Step 1: Propanoyl-CoA <=> Propenoyl-CoA. Propanoyl-CoA + Oxygen <=> Propenoyl-CoA + Hydrogen peroxide (R12356, EC 1.3.3.6). Catalysed by acyl-CoA oxidase: C5L36_0C05250.
Step 2: Propenoyl-CoA <=> 3-Hydroxypropionyl-CoA. 3-Hydroxypropionyl-CoA <=> Propenoyl-CoA + H2O (R03045, EC 4.2.1.-). Catalysed by multifunctional beta-oxidation protein: C5L36_0C08520.
Step 3: 3-Hydroxypropionyl-CoA <=> 3-Hydroxypropanoate. 3-Hydroxypropanoate + CoA <=> 3-Hydroxypropionyl-CoA + H2O (R03158, EC 3.1.2.4). Catalysed by 3-hydroxyisobutyryl-CoA hydrolase: C5L36_0B01360.
Step 4: 3-Hydroxypropanoate <=> 3-Oxopropanoate. Reaction R01608. No gene is listed for this step.
Step 5: 3-Oxopropanoate <=> Acetyl-CoA. Reaction R00705 or R00706. No gene is listed for this step.

Purine degradation, xanthine => urea (module M00546, partly present):
Step 1: Xanthine <=> Urate. Reaction R02103 or R02107. No gene is listed for this step.
Step 2: Urate <=> 5-Hydroxyisourate. Urate + Oxygen + H2O <=> 5-Hydroxyisourate + Hydrogen peroxide (R02106, EC 1.7.3.3). Catalysed by urate oxidase: C5L36_0B08050.
Step 3: 5-Hydroxyisourate <=> 5-Hydroxy-2-oxo-4-ureido-2,5-dihydro-1H-imidazole-5-carboxylate. Reaction R06601. No gene is listed for this step.
Step 4: 5-Hydroxy-2-oxo-4-ureido-2,5-dihydro-1H-imidazole-5-carboxylate <=> (S)-Allantoin. Reaction R06604. No gene is listed for this step.
Step 5: (S)-Allantoin <=> Allantoate. (S)-Allantoin + H2O <=> Allantoate (R02425, EC 3.5.2.5). Catalysed by allantoinase: C5L36_0B05580.
Step 6: Allantoate <=> Urea. Allantoate + H2O <=> (S)-Ureidoglycolate + Urea (R02422, EC 3.5.3.4). Catalysed by allantoicase: C5L36_0D05820.

Triacylglycerol biosynthesis (module M00089, partly present):
Step 1: sn-Glycerol 3-phosphate <=> 1-Acyl-sn-glycerol 3-phosphate. sn-Glycerol 3-phosphate + Acyl-CoA <=> 1-Acyl-sn-glycerol 3-phosphate + CoA (R00851, EC 2.3.1.15). Catalysed by glycerol-3-phosphate O-acyltransferase / dihydroxyacetone phosphate acyltransferase: C5L36_0A08930, C5L36_0C04990.
